Anaerotruncus_sp__G3(2012)_SEED_model (LuisSoares/MMinte): Amino sugar and nucleotide sugar metabolism
Organism: Anaerotruncus sp. G3(2012)
13 reactions and 32 genes.
The model file names no subsystems; reactions are grouped by the subsystem or pathway that their identifiers have in BiGG, VMH, KEGG or MetaCyc, so a group may be only a fragment of its pathway.

- Neu5Ac <-> Pyruvate + N-Acetyl-D-mannosamine in the cytosol_0. N Acetylneuraminate pyruvate lyase N acetyl D mannosamine forming (EC 2.7.1.59, 4.1.3.3, 4.2.1.66), encoded by (RefSeq.1235835.3.ASTA01000037.CDS.35550.36467.fwd or fig|1235835.3.peg.1845) or (RefSeq.1235835.3.ASTA01000037.CDS.35550.36467.fwd or fig|1235835.3.peg.1845).
- N-Acetyl-D-glucosamine <-> N-Acetyl-D-mannosamine in the cytosol_0. N acetyl D glucosamine 2 epimerase (EC 2.7.1.59, 5.1.3.8), encoded by RefSeq.1235835.3.ASTA01000037.CDS.24424.25644.rev or fig|1235835.3.peg.1834.
- H2O + N-Acetyl-D-glucosamine 6-phosphate <-> Acetate + D-Glucosamine phosphate in the cytosol_0. N-Acetyl-D-glucosamine-6-phosphate amidohydrolase (EC 3.5.1.25), encoded by fig|1235835.3.peg.1837 or RefSeq.1235835.3.ASTA01000037.CDS.27551.28663.fwd or fig|1235835.3.peg.316 or RefSeq.1235835.3.ASTA01000006.CDS.79525.80685.fwd.
- H2O + D-Glucosamine phosphate -> NH3 + D-fructose-6-phosphate in the cytosol_0. D glucosamine 6 phosphate aminohydrolase ketol isomerizing (EC 3.5.99.6), encoded by fig|1235835.3.peg.315 or fig|1235835.3.peg.1846 or RefSeq.1235835.3.ASTA01000098.CDS.25443.26225.rev or fig|1235835.3.peg.3277 or RefSeq.1235835.3.ASTA01000037.CDS.36483.37223.fwd.
- D-Glucosamine1-phosphate <-> D-Glucosamine phosphate in the cytosol_0. D-Glucosamine 1-phosphate 1,6-phosphomutase (EC 5.4.2.10), encoded by fig|1235835.3.peg.2198 or RefSeq.1235835.3.ASTA01000053.CDS.2540.3880.fwd.
- UDP-glucose <-> H2O + UDP-4-oxo-6-deoxy-D-glucose in the cytosol_0. UDP glucose 4 6 hydro lyase UDP 4 dehydro 6 deoxy D glucose forming (EC 4.2.1.76), encoded by RefSeq.1235835.3.ASTA01000050.CDS.12326.13402.rev or fig|1235835.3.peg.1878 or fig|1235835.3.peg.2134.
- NADP + UDP-MurNAc <-> NADPH + H+ + UDP-N-acetylglucosamine enolpyruvate in the cytosol_0. UDP-N-acetylmuramate:NADP+ oxidoreductase (EC 1.1.1.158, 1.3.1.98), encoded by fig|1235835.3.peg.618 or RefSeq.1235835.3.ASTA01000014.CDS.124341.125267.fwd.
- UDP-N-acetylglucosamine + Phosphoenolpyruvate <-> Phosphate + UDP-N-acetylglucosamine enolpyruvate in the cytosol_0. Phosphoenolpyruvate UDP N acetyl D glucosamine 1 carboxyvinyl transferase (EC 2.5.1.7), encoded by fig|1235835.3.peg.1994 or fig|1235835.3.peg.342 or RefSeq.1235835.3.ASTA01000006.CDS.107457.108728.fwd or RefSeq.1235835.3.ASTA01000038.CDS.70211.71494.rev.
- Acetyl-CoA + D-Glucosamine1-phosphate -> CoA + H+ + N-Acetyl-D-glucosamine1-phosphate in the cytosol_0. Acetyl-CoA:D-glucosamine-1-phosphate N-acetyltransferase (EC 2.3.1.157), encoded by fig|1235835.3.peg.1794 and fig|1235835.3.peg.1794.
- UTP + N-Acetyl-D-glucosamine1-phosphate <-> PPi + UDP-N-acetylglucosamine in the cytosol_0. UTP:N-acetyl-alpha-D-glucosamine-1-phosphate uridylyltransferase (EC 2.7.7.23), encoded by (fig|1235835.3.peg.1794 and fig|1235835.3.peg.1794) or (RefSeq.1235835.3.ASTA01000004.CDS.15622.16836.fwd or fig|1235835.3.peg.172).
- UDP-N-acetylglucosamine <-> UDP-N-acetyl-D-galactosamine in the cytosol_0. UDP-N-acetyl-D-glucosamine 4-epimerase (EC 5.1.3.2, 5.1.3.7), encoded by RefSeq.1235835.3.ASTA01000051.CDS.15906.16904.rev or fig|1235835.3.peg.2650 or RefSeq.1235835.3.ASTA01000072.CDS.13611.14615.rev or fig|1235835.3.peg.2160.
- UDP-N-acetylglucosamine -> UDP-N-acetyl-D-mannosamine in the cytosol_0. UDP-N-acetyl-D-glucosamine 2-epimerase (EC 5.1.3.14), encoded by unknown gene.
- ATP + D-Galacturonate <-> ADP + H+ + D-Galacturonate 1-phosphate in the cytosol_0. ATP:D-galacturonate 1-phosphotransferase (EC 2.7.1.44), encoded by fig|1235835.3.peg.139.